Transport, Outer Membrane in Lactobacillus kunkeei MP2
Subsystem of EMBL GEMs Lactobacillus kunkeei MP2, a genome-scale metabolic model of Lactobacillus kunkeei MP2. It holds 4 reactions.
The model file names no subsystems; reactions are grouped by the subsystem or pathway that their identifiers have in BiGG, VMH, KEGG or MetaCyc, so a group may be only a fragment of its pathway.

1. 3OXOADPt LPAREN ex RPAREN
   3-Oxoadipate [extracellular space] <-> 3-Oxoadipate [periplasm]

2. Adenosine transport via diffusion (extracellular to periplasm)
   Adenosine [extracellular space] <-> Adenosine [periplasm]

3. Catechol transport via diffusion  extracellular to periplasm
   Catechol [extracellular space] <-> Catechol [periplasm]

4. Uridine transport via diffusion (extracellular to periplasm)
   Uridine [extracellular space] <-> Uridine [periplasm]